Biosynthesis of secondary metabolites - Dreissena polymorpha (zebra mussel) (part 2 of 2)
KEGG pathway dpol01110
Organism: Dreissena polymorpha (zebra mussel) (Eukaryotes > Animals > other Protostomes > Mollusks)
The steps and any description are KEGG's general ones. This genome's genes are matched to them by orthology.

[Further reactions]
- Phosphatidate <=> 1-Acyl-sn-glycerol 3-phosphate. Phosphatidate + CoA <=> 1-Acyl-sn-glycerol 3-phosphate + Acyl-CoA (R02241, EC 2.3.1.51). Catalysed by lysophosphatidate acyltransferase: 127843572; lysocardiolipin and lysophospholipid acyltransferase: 127836047, 127836048, 127870740; lysophospholipid acyltransferase 1/2: 127857748; lysophosphatidic acid acyltransferase / lysophosphatidylinositol acyltransferase: 127852544, 127853034, 127853035; lysophosphatidiate acyltransferase: 127835934, 127862231.
- 1,2-Diacyl-sn-glycerol <=> Phosphatidate. ATP + 1,2-Diacyl-sn-glycerol <=> ADP + Phosphatidate (R02240, EC 2.7.1.107). Catalysed by diacylglycerol kinase (ATP): 127850702, 127857674, 127860017, 127866403.
- Links Triacylglycerol and 1,2-Diacyl-sn-glycerol. Triacylglycerol + CoA <=> 1,2-Diacyl-sn-glycerol + Acyl-CoA (R02251, EC 2.3.1.20). Catalysed by diacylglycerol O-acyltransferase 1: 127846566.
- Phosphatidylcholine <=> (9Z,12Z,15Z)-Octadecatrienoic acid. Phosphatidylcholine + H2O <=> 1-Acyl-sn-glycero-3-phosphocholine + (9Z,12Z,15Z)-Octadecatrienoic acid (R07859, EC 3.1.1.4). Catalysed by secretory phospholipase A2: 127848123, 127848419, 127850571, 127850572, 127851513, 127851514, 127866305, 127866317; cytosolic phospholipase A2: 127839039, 127868288, 127868289, 127868291; calcium-independent phospholipase A2: 127865764, 127865806; HRAS-like suppressor 3: 127867741, 127869866.
- Phosphatidylcholine <=> (9Z,12Z,15Z)-Octadecatrienoic acid. Phosphatidylcholine + H2O <=> 2-Acyl-sn-glycero-3-phosphocholine + (9Z,12Z,15Z)-Octadecatrienoic acid (R07860, EC 3.1.1.32). Catalysed by HRAS-like suppressor 3: 127867741, 127869866.
- Phosphatidylethanolamine <=> 1,2-Diacyl-sn-glycerol. Phosphatidylethanolamine + H2O <=> 1,2-Diacyl-sn-glycerol + Ethanolamine phosphate (R02052, EC 3.1.4.62). Catalysed by ceramide phosphoethanolamine synthase / phosphatidylethanolamine phospholipase C: 127847495.
- Phosphatidylethanolamine <=> Phosphatidyl-N-methylethanolamine. S-Adenosyl-L-methionine + Phosphatidylethanolamine <=> S-Adenosyl-L-homocysteine + Phosphatidyl-N-methylethanolamine (R02056, EC 2.1.1.17). Catalysed by phosphatidylethanolamine/phosphatidyl-N-methylethanolamine N-methyltransferase: 127867178, 127868192.
- Phosphatidyl-N-methylethanolamine <=> Phosphatidyl-N-dimethylethanolamine. S-Adenosyl-L-methionine + Phosphatidyl-N-methylethanolamine <=> S-Adenosyl-L-homocysteine + Phosphatidyl-N-dimethylethanolamine (R03424, EC 2.1.1.71). Catalysed by phosphatidylethanolamine/phosphatidyl-N-methylethanolamine N-methyltransferase: 127867178, 127868192.
- Phosphatidyl-N-dimethylethanolamine <=> Phosphatidylcholine. S-Adenosyl-L-methionine + Phosphatidyl-N-dimethylethanolamine <=> S-Adenosyl-L-homocysteine + Phosphatidylcholine (R01320, EC 2.1.1.71). Catalysed by phosphatidylethanolamine/phosphatidyl-N-methylethanolamine N-methyltransferase: 127867178, 127868192.
- Phosphatidylethanolamine <=> 1,2-Diacyl-sn-glycerol. CDP-ethanolamine + 1,2-Diacyl-sn-glycerol <=> CMP + Phosphatidylethanolamine (R02057, EC 2.7.8.1). Catalysed by ethanolaminephosphotransferase: 127861978; choline/ethanolamine phosphotransferase: 127853820.
- Phosphatidylserine <=> Phosphatidylethanolamine. Phosphatidylethanolamine + L-Serine <=> Phosphatidylserine + Ethanolamine (R07376, EC 2.7.8.29). Catalysed by phosphatidylserine synthase 2: 127872315.
- ADP <=> ATP. ATP + NDP <=> ADP + Nucleoside triphosphate (R00331, EC 2.7.4.6). Catalysed by nucleoside-diphosphate kinase: 127833368, 127872330, 127876784, 127876898; adenylate/nucleoside-diphosphate kinase: 127851448.
- L-Ornithine <=> L-Glutamate 5-semialdehyde. L-Ornithine + 2-Oxoglutarate <=> L-Glutamate 5-semialdehyde + L-Glutamate (R00667, EC 2.6.1.13). Catalysed by ornithine--oxo-acid transaminase: 127856879.
- L-Glutamate 5-semialdehyde <=> L-Glutamyl 5-phosphate. L-Glutamate 5-semialdehyde + Orthophosphate + NADP+ <=> L-Glutamyl 5-phosphate + NADPH + H+ (R03313, EC 1.2.1.41). Catalysed by delta-1-pyrroline-5-carboxylate synthetase: 127841463.
- L-Ornithine <=> Putrescine. L-Ornithine <=> Putrescine + CO2 (R00670, EC 4.1.1.17). Catalysed by ornithine decarboxylase: 127858673, 127859793, 127862257, 127873714, 127873715.
- N-Methylputrescine <=> 1-Methylpyrrolinium. N-Methylputrescine + Oxygen + H+ <=> 1-Methylpyrrolinium + Hydrogen peroxide + Ammonia (R04027, EC 1.4.3.21). Catalysed by primary-amine oxidase: 127836854, 127869039.
- S-Adenosylmethioninamine + Putrescine <=> Spermidine. S-Adenosylmethioninamine + Putrescine <=> 5'-Methylthioadenosine + Spermidine (R01920, EC 2.5.1.16). Catalysed by spermidine synthase: 127838515, 127842112, 127842904.
- sn-Glycerol 3-phosphate <=> Glycerone phosphate. sn-Glycerol 3-phosphate + NAD+ <=> Glycerone phosphate + NADH + H+ (R00842, EC 1.1.1.8). Catalysed by glycerol-3-phosphate dehydrogenase (NAD+): 127860228, 127860242.
- sn-Glycerol 3-phosphate <=> Glycerone phosphate. sn-Glycerol 3-phosphate + FAD <=> Glycerone phosphate + FADH2 (R00848, EC 1.1.5.3). Catalysed by glycerol-3-phosphate dehydrogenase: 127847051.
- sn-Glycerol 3-phosphate <=> 1-Acyl-sn-glycerol 3-phosphate. sn-Glycerol 3-phosphate + Acyl-CoA <=> 1-Acyl-sn-glycerol 3-phosphate + CoA (R00851, EC 2.3.1.15). Catalysed by glycerol-3-phosphate O-acyltransferase 1/2: 127841323; glycerol-3-phosphate O-acyltransferase 3/4: 127871056.
- D-Ribulose 5-phosphate <=> D-Xylulose 5-phosphate (R01529, EC 5.1.3.1). Catalysed by ribulose-phosphate 3-epimerase: 127860751, 127860752.
- 4-Hydroxy-3-polyprenylbenzoate <=> 3,4-Dihydroxy-5-polyprenylbenzoate. 4-Hydroxy-3-polyprenylbenzoate + 2 Reduced [2Fe-2S] ferredoxin + Oxygen + 2 H+ <=> 3,4-Dihydroxy-5-polyprenylbenzoate + 2 Oxidized [2Fe-2S] ferredoxin + H2O (R08770, EC 1.14.15.45). Catalysed by 4-hydroxy-3-polyprenylbenzoate 5-hydroxylase / 2-methoxy-6-polyprenylphenol 4-hydroxylase: 127875109.
- 3,4-Dihydroxy-5-polyprenylbenzoate <=> 3-Methoxy-4-hydroxy-5-polyprenylbenzoate. 3,4-Dihydroxy-5-polyprenylbenzoate + S-Adenosyl-L-methionine <=> 3-Methoxy-4-hydroxy-5-polyprenylbenzoate + S-Adenosyl-L-homocysteine (R08771, EC 2.1.1.114). Catalysed by polyprenyldihydroxybenzoate methyltransferase / 3-demethylubiquinol 3-O-methyltransferase: 127853781.
- 3-Methoxy-4-hydroxy-5-polyprenylbenzoate <=> 2-Polyprenyl-6-methoxyphenol. 3-Methoxy-4-hydroxy-5-polyprenylbenzoate <=> 2-Polyprenyl-6-methoxyphenol + CO2 (R08772, EC 4.1.1.130). Catalysed by 4-hydroxy-3-methoxy-5-polyprenylbenzoate decarboxylase: 127838327.
- 2-Polyprenyl-6-methoxyphenol <=> 2-Polyprenyl-6-methoxy-1,4-benzoquinone. 2-Polyprenyl-6-methoxyphenol + Oxygen <=> 2-Polyprenyl-6-methoxy-1,4-benzoquinone + H2O (R08773, EC 1.14.13.-). Catalysed by 4-hydroxy-3-polyprenylbenzoate 5-hydroxylase / 2-methoxy-6-polyprenylphenol 4-hydroxylase: 127875109.
- 2-Polyprenyl-6-methoxy-1,4-benzoquinone <=> 2-Polyprenyl-3-methyl-6-methoxy-1,4-benzoquinone. 2-Polyprenyl-6-methoxy-1,4-benzoquinone + S-Adenosyl-L-methionine <=> 2-Polyprenyl-3-methyl-6-methoxy-1,4-benzoquinone + S-Adenosyl-L-homocysteine (R08774). Catalysed by 2-methoxy-6-polyprenyl-1,4-benzoquinol methylase: 127834118.
- 2-Polyprenyl-3-methyl-6-methoxy-1,4-benzoquinone <=> 2-Polyprenyl-3-methyl-5-hydroxy-6-methoxy-1,4-benzoquinone. 2-Polyprenyl-3-methyl-6-methoxy-1,4-benzoquinone + Reduced acceptor + Oxygen <=> 2-Polyprenyl-3-methyl-5-hydroxy-6-methoxy-1,4-benzoquinone + Acceptor + H2O (R08775, EC 1.14.13.-). Catalysed by 3-demethoxyubiquinol 3-hydroxylase: 127866334.
- 2-Polyprenyl-3-methyl-5-hydroxy-6-methoxy-1,4-benzoquinone <=> Ubiquinone. 2-Polyprenyl-3-methyl-5-hydroxy-6-methoxy-1,4-benzoquinone + S-Adenosyl-L-methionine <=> Ubiquinone + S-Adenosyl-L-homocysteine (R08781, EC 2.1.1.64). Catalysed by polyprenyldihydroxybenzoate methyltransferase / 3-demethylubiquinol 3-O-methyltransferase: 127853781.
- 2-Polyprenyl-3-methyl-6-methoxy-1,4-benzoquinone <=> 2-Polyprenyl-3-methyl-5-hydroxy-6-methoxy-1,4-benzoquinone. 2-Polyprenyl-3-methyl-6-methoxy-1,4-benzoquinone + NADH + Oxygen <=> 2-Polyprenyl-3-methyl-5-hydroxy-6-methoxy-1,4-benzoquinone + NAD+ + H2O (R13408, EC 1.14.13.253). Catalysed by 3-demethoxyubiquinone 3-hydroxylase (NADH): 127866334.
- D-Fructose 6-phosphate <=> D-Fructose 1,6-bisphosphate. ATP + D-Fructose 6-phosphate <=> ADP + D-Fructose 1,6-bisphosphate (R00756, EC 2.7.1.11). Catalysed by 6-phosphofructokinase 1: 127864805.
- D-Fructose 1,6-bisphosphate <=> Glycerone phosphate + D-Glyceraldehyde 3-phosphate (R01068, EC 4.1.2.13). Catalysed by fructose-bisphosphate aldolase, class I: 127852125, 127853364.
- D-Glyceraldehyde 3-phosphate <=> Glycerone phosphate (R01015, EC 5.3.1.1). Catalysed by triosephosphate isomerase (TIM): 127832059.
- D-Glyceraldehyde 3-phosphate <=> 3-Phospho-D-glyceroyl phosphate. D-Glyceraldehyde 3-phosphate + Orthophosphate + NAD+ <=> 3-Phospho-D-glyceroyl phosphate + NADH + H+ (R01061, EC 1.2.1.12). Catalysed by glyceraldehyde 3-phosphate dehydrogenase (phosphorylating): 127832413.
- D-Glyceraldehyde 3-phosphate + D-Fructose 6-phosphate <=> D-Erythrose 4-phosphate + D-Xylulose 5-phosphate. D-Fructose 6-phosphate + D-Glyceraldehyde 3-phosphate <=> D-Erythrose 4-phosphate + D-Xylulose 5-phosphate (R01067, EC 2.2.1.1). Catalysed by transketolase: 127880587, 127882130.
- D-Glyceraldehyde 3-phosphate + Sedoheptulose 7-phosphate <=> D-Xylulose 5-phosphate + D-Ribose 5-phosphate. Sedoheptulose 7-phosphate + D-Glyceraldehyde 3-phosphate <=> D-Ribose 5-phosphate + D-Xylulose 5-phosphate (R01641, EC 2.2.1.1). Catalysed by transketolase: 127880587, 127882130.
- D-Ribose 5-phosphate <=> 5-Phospho-alpha-D-ribose 1-diphosphate. ATP + D-Ribose 5-phosphate <=> AMP + 5-Phospho-alpha-D-ribose 1-diphosphate (R01049, EC 2.7.6.1). Catalysed by ribose-phosphate pyrophosphokinase: 127878892.
- D-Ribose 5-phosphate <=> D-Ribulose 5-phosphate (R01056, EC 5.3.1.6). Catalysed by ribose 5-phosphate isomerase A: 127842121.
- D-Glyceraldehyde 3-phosphate + Sedoheptulose 7-phosphate <=> D-Erythrose 4-phosphate + D-Fructose 6-phosphate. Sedoheptulose 7-phosphate + D-Glyceraldehyde 3-phosphate <=> D-Erythrose 4-phosphate + D-Fructose 6-phosphate (R08575, EC 2.2.1.2). Catalysed by transaldolase: 127853441.
- D-Fructose 6-phosphate <=> D-Fructose 1,6-bisphosphate. D-Fructose 1,6-bisphosphate + H2O <=> D-Fructose 6-phosphate + Orthophosphate (R00762, EC 3.1.3.11). Catalysed by fructose-1,6-bisphosphatase I: 127879523, 127879524.
- L-2-Aminoadipate <=> 2-Oxoadipate. L-2-Aminoadipate + 2-Oxoglutarate <=> 2-Oxoadipate + L-Glutamate (R01939, EC 2.6.1.39). Catalysed by kynurenine/2-aminoadipate aminotransferase: 127832387, 127861392.
- 2-Oxoadipate <=> Glutaryl-CoA. 2-Oxoadipate + CoA + NAD+ <=> Glutaryl-CoA + CO2 + NADH + H+ (R01933, EC 1.2.1.-). Catalysed by dihydrolipoyl dehydrogenase: 127881531; 2-oxoglutarate dehydrogenase E2 component (dihydrolipoamide succinyltransferase): 127871649, 127871711, 127872649; 2-oxoadipate dehydrogenase E1 component: 127875318.
- Glutaryl-CoA <=> Crotonoyl-CoA. Glutaryl-CoA + Electron-transferring flavoprotein <=> Crotonoyl-CoA + Reduced electron-transferring flavoprotein + CO2 (R02488, EC 1.3.8.6). Catalysed by glutaryl-CoA dehydrogenase: 127843824.
- L-2-Aminoadipate 6-semialdehyde <=> N6-(L-1,3-Dicarboxypropyl)-L-lysine. N6-(L-1,3-Dicarboxypropyl)-L-lysine + NAD+ + H2O <=> L-Glutamate + L-2-Aminoadipate 6-semialdehyde + NADH + H+ (R02313, EC 1.5.1.9). Catalysed by alpha-aminoadipic semialdehyde synthase: 127858137, 127867537.
- N6-(L-1,3-Dicarboxypropyl)-L-lysine <=> L-Lysine. N6-(L-1,3-Dicarboxypropyl)-L-lysine + NADP+ + H2O <=> L-Lysine + 2-Oxoglutarate + NADPH + H+ (R00716, EC 1.5.1.8). Catalysed by alpha-aminoadipic semialdehyde synthase: 127858137, 127867537.
- L-2-Aminoadipate <=> L-2-Aminoadipate 6-semialdehyde. L-2-Aminoadipate 6-semialdehyde + NAD+ + H2O <=> L-2-Aminoadipate + NADH + H+ (R03102, EC 1.2.1.31). Catalysed by aldehyde dehydrogenase family 7 member A1: 127880145.
- L-2-Aminoadipate <=> L-2-Aminoadipate 6-semialdehyde. L-2-Aminoadipate 6-semialdehyde + NADP+ + H2O <=> L-2-Aminoadipate + NADPH + H+ (R03103, EC 1.2.1.31). Catalysed by aldehyde dehydrogenase family 7 member A1: 127880145.
- S-Adenosyl-L-methionine <=> S-Adenosylmethioninamine. S-Adenosyl-L-methionine + H+ <=> S-Adenosylmethioninamine + CO2 (R00178, EC 4.1.1.50). Catalysed by S-adenosylmethionine decarboxylase: 127852409, 127853789.
- L-Arginine <=> Urea + L-Ornithine. L-Arginine + H2O <=> L-Ornithine + Urea (R00551, EC 3.5.3.1). Catalysed by arginase: 127870765, 127873480, 127875459, 127875461.
- L-Arginine <=> L-Citrulline. 2 L-Arginine + 4 Oxygen + 3 NADPH + 3 H+ <=> 2 Nitric oxide + 2 L-Citrulline + 3 NADP+ + 4 H2O (R00557, EC 1.14.13.39). Catalysed by nitric-oxide synthase, brain: 127856546.
- Propanoyl-CoA <=> (S)-Methylmalonyl-CoA. ATP + Propanoyl-CoA + HCO3- <=> ADP + Orthophosphate + (S)-Methylmalonyl-CoA (R01859, EC 6.4.1.3). Catalysed by propionyl-CoA carboxylase alpha subunit: 127835212; propionyl-CoA carboxylase beta subunit: 127833648.
- Isocitrate <=> 2-Oxoglutarate. Isocitrate + NAD+ <=> 2-Oxoglutarate + CO2 + NADH + H+ (R00709, EC 1.1.1.41). Catalysed by isocitrate dehydrogenase (NAD+): 127838118, 127879084, 127881012.
- Isocitrate <=> Oxalosuccinate. Isocitrate + NADP+ <=> Oxalosuccinate + NADPH + H+ (R01899, EC 1.1.1.42). Catalysed by isocitrate dehydrogenase: 127864480, 127871413.
- Oxalosuccinate <=> 2-Oxoglutarate. Oxalosuccinate <=> 2-Oxoglutarate + CO2 (R00268, EC 1.1.1.42). Catalysed by isocitrate dehydrogenase: 127864480, 127871413.
- (S)-Malate <=> Fumarate. (S)-Malate <=> Fumarate + H2O (R01082, EC 4.2.1.2). Catalysed by fumarate hydratase, class I: 127860566, 127863892; fumarate hydratase, class II: 127874944.
- D-Glucose 1-phosphate <=> alpha-D-Glucose 6-phosphate (R00959, EC 5.4.2.2). Catalysed by phosphoglucomutase / phosphopentomutase: 127877249, 127877771.
- alpha-D-Glucose 6-phosphate <=> beta-D-Glucose 6-phosphate (R02739, EC 5.1.3.15, 5.3.1.9). Catalysed by glucose-6-phosphate 1-epimerase: 127842638; glucose-6-phosphate isomerase: 127845154.
- beta-D-Glucose 6-phosphate <=> D-Glucono-1,5-lactone 6-phosphate. beta-D-Glucose 6-phosphate + NADP+ <=> D-Glucono-1,5-lactone 6-phosphate + NADPH + H+ (R02736, EC 1.1.1.363, 1.1.1.49). Catalysed by glucose-6-phosphate 1-dehydrogenase: 127860982, 127861106; hexose-6-phosphate dehydrogenase: 127870484.
- D-Glucono-1,5-lactone 6-phosphate <=> 6-Phospho-D-gluconate. D-Glucono-1,5-lactone 6-phosphate + H2O <=> 6-Phospho-D-gluconate (R02035, EC 3.1.1.31). Catalysed by 6-phosphogluconolactonase: 127837922, 127838997; hexose-6-phosphate dehydrogenase: 127870484.
- 6-Phospho-D-gluconate <=> D-Ribulose 5-phosphate. 6-Phospho-D-gluconate + NADP+ <=> D-Ribulose 5-phosphate + CO2 + NADPH + H+ (R01528, EC 1.1.1.44). Catalysed by 6-phosphogluconate dehydrogenase: 127881747.
- 6-Phospho-D-gluconate <=> D-Ribulose 5-phosphate. 6-Phospho-D-gluconate + NAD+ <=> D-Ribulose 5-phosphate + CO2 + NADH + H+ (R10221, EC 1.1.1.343). Catalysed by 6-phosphogluconate dehydrogenase: 127881747.
- beta-D-Glucose 6-phosphate <=> D-Glucono-1,5-lactone 6-phosphate. beta-D-Glucose 6-phosphate + NAD+ <=> D-Glucono-1,5-lactone 6-phosphate + NADH + H+ (R10907, EC 1.1.1.363). Catalysed by glucose-6-phosphate 1-dehydrogenase: 127860982, 127861106.
- alpha-D-Glucose 6-phosphate <=> beta-D-Fructose 6-phosphate (R02740, EC 5.3.1.9). Catalysed by glucose-6-phosphate isomerase: 127845154.
- alpha-D-Glucose 6-phosphate <=> D-Fructose 6-phosphate (R13199, EC 5.3.1.9). Catalysed by glucose-6-phosphate isomerase: 127845154.
- D-Glucose 6-phosphate <=> D-Glucose. ATP + D-Glucose <=> ADP + D-Glucose 6-phosphate (R00299, EC 2.7.1.1). Catalysed by hexokinase: 127852834, 127852836, 127857141, 127857177.
- D-Glucono-1,5-lactone <=> D-Gluconic acid. D-Glucono-1,5-lactone + H2O <=> D-Gluconic acid (R01519, EC 3.1.1.17). Catalysed by gluconolactonase: 127835166, 127836009, 127863109, 127863118.
- D-Gluconic acid <=> 6-Phospho-D-gluconate. ATP + D-Gluconic acid <=> ADP + 6-Phospho-D-gluconate (R01737, EC 2.7.1.12). Catalysed by gluconokinase: 127871546, 127871557.
- D-Glucose 6-phosphate <=> D-Glucose. D-Glucose 6-phosphate + H2O <=> D-Glucose + Orthophosphate (R00303, EC 3.1.3.9). Catalysed by glucose-6-phosphatase: 127859499.
- D-Glucose 6-phosphate <=> D-Fructose 6-phosphate (R00771, EC 5.3.1.9). Catalysed by glucose-6-phosphate isomerase: 127845154.
- D-Glucose 6-phosphate <=> 1D-myo-Inositol 3-phosphate (R07324, EC 5.5.1.4). Catalysed by myo-inositol-1-phosphate synthase: 127838320, 127839286.
- 1D-myo-Inositol 3-phosphate <=> myo-Inositol. 1D-myo-Inositol 3-phosphate + H2O <=> myo-Inositol + Orthophosphate (R01187, EC 3.1.3.25). Catalysed by myo-inositol-1(or 4)-monophosphatase: 127844227, 127845873.
- myo-Inositol <=> 2,4,6/3,5-Pentahydroxycyclohexanone. myo-Inositol + NAD+ <=> 2,4,6/3,5-Pentahydroxycyclohexanone + NADH + H+ (R01183, EC 1.1.1.18). Catalysed by myo-inositol 2-dehydrogenase / D-chiro-inositol 1-dehydrogenase: 127836439, 127881179.
- Starch <=> D-Glucose 1-phosphate. Starch + Orthophosphate <=> Amylose + D-Glucose 1-phosphate (R02111, EC 2.4.1.1). Catalysed by glycogen phosphorylase: 127873450, 127873451; glycogen debranching enzyme: 127842912.
- Starch <=> Maltose + Dextrin. Starch <=> Dextrin + Maltose (R02112, EC 3.2.1.1). Catalysed by alpha-amylase: 127835004, 127857632, 127875398, 127875400, 127875401.
- Maltodextrin <=> Maltose. Maltodextrin + H2O <=> Maltose (R11262, EC 3.2.1.1). Catalysed by alpha-amylase: 127835004, 127857632, 127875398, 127875400, 127875401.
- alpha,alpha-Trehalose <=> D-Glucose. alpha,alpha-Trehalose + H2O <=> 2 D-Glucose (R00010, EC 3.2.1.28). Catalysed by alpha,alpha-trehalase: 127847565, 127849306.
- Succinate <=> Succinyl-CoA. GTP + Succinate + CoA <=> GDP + Orthophosphate + Succinyl-CoA (R00432, EC 6.2.1.4). Catalysed by succinyl-CoA synthetase alpha subunit: 127842744; succinyl-CoA synthetase beta subunit: 127835325, 127881292.
- Succinate <=> Succinyl-CoA. ITP + Succinate + CoA <=> IDP + Orthophosphate + Succinyl-CoA (R00727, EC 6.2.1.4). Catalysed by succinyl-CoA synthetase alpha subunit: 127842744; succinyl-CoA synthetase beta subunit: 127835325, 127881292.
- Succinate <=> Fumarate. Quinone + Succinate <=> Hydroquinone + Fumarate (R02164, EC 1.3.5.1). Catalysed by succinate dehydrogenase (ubiquinone) flavoprotein subunit: 127864594; succinate dehydrogenase (ubiquinone) iron-sulfur subunit: 127881099; succinate dehydrogenase (ubiquinone) cytochrome b560 subunit: 127843854, 127855907, 127860490; succinate dehydrogenase (ubiquinone) membrane anchor subunit: 127840913.
- L-Threonine <=> Glycine. L-Threonine <=> Glycine + Acetaldehyde (R00751, EC 4.1.2.48). Catalysed by threonine aldolase: 127866897.
- L-Threonine <=> 2-Oxobutanoate. L-Threonine <=> 2-Oxobutanoate + Ammonia (R00996, EC 4.3.1.19). Catalysed by threonine dehydratase: 127841099; L-serine/L-threonine ammonia-lyase: 127841817.
- 9-cis-10'-Apo-beta-carotenal <=> Carlactone. 9-cis-10'-Apo-beta-carotenal + 2 Oxygen <=> Carlactone + (2E,4E,6E)-7-Hydroxy-4-methylhepta-2,4,6-trienal (R10558, EC 1.13.11.69). Catalysed by carlactone synthase / all-trans-10'-apo-beta-carotenal 13,14-cleaving dioxygenase: 127855520.
- Fe-coproporphyrin III <=> Coproporphyrin III. Fe-coproporphyrin III + 2 H+ <=> Coproporphyrin III + Fe2+ (R11329, EC 4.99.1.9). Catalysed by protoporphyrin/coproporphyrin ferrochelatase: 127832035.
- Aminofructose 6-phosphate <=> Iminoerythrose 4-phosphate. Aminofructose 6-phosphate + D-Ribose 5-phosphate <=> Iminoerythrose 4-phosphate + Sedoheptulose 7-phosphate (R06590, EC 2.2.1.1). Catalysed by transketolase: 127880587, 127882130.
- Cadaverine <=> 5-Aminopentanal. Cadaverine + H2O + Oxygen <=> 5-Aminopentanal + Ammonia + Hydrogen peroxide (R06740, EC 1.4.3.21). Catalysed by primary-amine oxidase: 127836854, 127869039.
- AMP <=> ADP. ADP + H2O <=> AMP + Orthophosphate (R00122, EC 3.6.1.5). Catalysed by apyrase: 127842415.
- AMP <=> ADP. ATP + AMP <=> 2 ADP (R00127, EC 2.7.4.3). Catalysed by adenylate kinase: 127842742, 127864820, 127864822, 127871830; adenylate kinase: 127879301; adenylate/nucleoside-diphosphate kinase: 127851448.
- AMP <=> IMP. AMP + H2O <=> IMP + Ammonia (R00181, EC 3.5.4.6). Catalysed by AMP deaminase: 127860348.
- IMP <=> 1-(5'-Phosphoribosyl)-5-formamido-4-imidazolecarboxamide. IMP + H2O <=> 1-(5'-Phosphoribosyl)-5-formamido-4-imidazolecarboxamide (R01127, EC 3.5.4.10). Catalysed by phosphoribosylaminoimidazolecarboxamide formyltransferase / IMP cyclohydrolase: 127859380, 127860913.
- IMP <=> Xanthosine 5'-phosphate. IMP + NAD+ + H2O <=> Xanthosine 5'-phosphate + NADH + H+ (R01130, EC 1.1.1.205). Catalysed by IMP dehydrogenase: 127881774.
- Xanthosine 5'-phosphate <=> Xanthine. Xanthosine 5'-phosphate + Diphosphate <=> Xanthine + 5-Phospho-alpha-D-ribose 1-diphosphate (R02142, EC 2.4.2.8). Catalysed by hypoxanthine phosphoribosyltransferase: 127855547.
- Xanthosine 5'-phosphate <=> Xanthosine. Xanthosine 5'-phosphate + H2O <=> Xanthosine + Orthophosphate (R02719, EC 3.1.3.5). Catalysed by 5'-nucleotidase: 127840975, 127843595, 127848211, 127868164; 5'-nucleotidase: 127850985, 127851399, 127851715.
- Xanthosine <=> Xanthine. Xanthosine + Orthophosphate <=> Xanthine + alpha-D-Ribose 1-phosphate (R02297, EC 2.4.2.1). Catalysed by purine-nucleoside phosphorylase: 127882011.
- AMP <=> ADP. Nucleoside triphosphate + AMP <=> NDP + ADP (R00333, EC 2.7.4.10). Catalysed by nucleoside-triphosphate--adenylate kinase: 127861499.
- L-Asparagine <=> L-Aspartate. L-Asparagine + H2O <=> L-Aspartate + Ammonia (R00485, EC 3.5.1.1). Catalysed by L-asparaginase / beta-aspartyl-peptidase: 127872436, 127875462.
- Sulfate <=> Adenylyl sulfate. ATP + Sulfate <=> Diphosphate + Adenylyl sulfate (R00529, EC 2.7.7.4). Catalysed by 3'-phosphoadenosine 5'-phosphosulfate synthase: 127866743.
- L-Asparagine <=> L-Aspartate. ATP + L-Aspartate + L-Glutamine + H2O <=> AMP + Diphosphate + L-Asparagine + L-Glutamate (R00578, EC 6.3.5.4). Catalysed by asparagine synthase (glutamine-hydrolysing): 127852652.
- N-Acetylornithine <=> L-Ornithine. N-Acetylornithine + H2O <=> Acetate + L-Ornithine (R00669, EC 3.5.1.14). Catalysed by aminoacylase: 127881175, 127881176.
- Ethanol <=> Acetaldehyde. Ethanol + NAD+ <=> Acetaldehyde + NADH + H+ (R00754, EC 1.1.1.1). Catalysed by S-(hydroxymethyl)glutathione dehydrogenase / alcohol dehydrogenase: 127868073.
- 5-Phosphoribosylamine <=> 5-Phospho-alpha-D-ribose 1-diphosphate. 5-Phosphoribosylamine + Diphosphate + L-Glutamate <=> L-Glutamine + 5-Phospho-alpha-D-ribose 1-diphosphate + H2O (R01072, EC 2.4.2.14). Catalysed by amidophosphoribosyltransferase: 127878001.
- L-Leucine <=> 4-Methyl-2-oxopentanoate. L-Leucine + 2-Oxoglutarate <=> 4-Methyl-2-oxopentanoate + L-Glutamate (R01090, EC 2.6.1.42). Catalysed by branched-chain amino acid aminotransferase: 127869412, 127877573.
- Butanoyl-CoA <=> Crotonoyl-CoA. Butanoyl-CoA + FAD <=> FADH2 + Crotonoyl-CoA (R01175, EC 1.3.3.6, 1.3.8.1, 1.3.8.7). Catalysed by acyl-CoA oxidase: 127848339, 127855383, 127882046; butyryl-CoA dehydrogenase: 127868345; acyl-CoA dehydrogenase: 127845010; short-chain 2-methylacyl-CoA dehydrogenase: 127842325.
- alpha-D-Glucose <=> beta-D-Glucose (R01602, EC 5.1.3.3). Catalysed by aldose 1-epimerase: 127832198, 127873077, 127873503, 127874783, 127874942, 127875393.
- beta-D-Glucose <=> beta-D-Glucose 6-phosphate. ATP + beta-D-Glucose <=> ADP + beta-D-Glucose 6-phosphate (R01600, EC 2.7.1.1). Catalysed by hexokinase: 127852834, 127852836, 127857141, 127857177.
- beta-D-Glucose <=> beta-D-Glucose 6-phosphate. beta-D-Glucose + ADP <=> beta-D-Glucose 6-phosphate + AMP (R09086, EC 2.7.1.147). Catalysed by ADP-dependent glucokinase: 127874860, 127879245.
- alpha-D-Glucose <=> alpha-D-Glucose 6-phosphate. ATP + alpha-D-Glucose <=> ADP + alpha-D-Glucose 6-phosphate (R01786, EC 2.7.1.1). Catalysed by hexokinase: 127852834, 127852836, 127857141, 127857177.
- (S)-3-Hydroxybutanoyl-CoA <=> Acetoacetyl-CoA. (S)-3-Hydroxybutanoyl-CoA + NAD+ <=> Acetoacetyl-CoA + NADH + H+ (R01975, EC 1.1.1.35). Catalysed by 3-hydroxyacyl-CoA dehydrogenase: 127868785; enoyl-CoA hydratase / 3-hydroxyacyl-CoA dehydrogenase / 3,2-trans-enoyl-CoA isomerase: 127839426.
- 2-Hexaprenyl-3-methyl-5-hydroxy-6-methoxy-1,4-benzoquinone <=> Ubiquinone-6. 2-Hexaprenyl-3-methyl-5-hydroxy-6-methoxy-1,4-benzoquinone + S-Adenosyl-L-methionine <=> Ubiquinone-6 + S-Adenosyl-L-homocysteine (R02175, EC 2.1.1.64). Catalysed by polyprenyldihydroxybenzoate methyltransferase / 3-demethylubiquinol 3-O-methyltransferase: 127853781.
- Bilirubin beta-diglucuronide <=> D-Urobilinogen. Bilirubin beta-diglucuronide + 2 H2O + 3 Reduced acceptor <=> D-Urobilinogen + 2 D-Glucuronate + 3 Acceptor (R04979, EC 3.2.1.31). Catalysed by beta-glucuronidase: 127833553.
- Bilirubin <=> Biliverdin. Bilirubin + NAD+ <=> Biliverdin + NADH + H+ (R02391, EC 1.3.1.24). Catalysed by biliverdin reductase: 127853288.
- Bilirubin <=> Biliverdin. Bilirubin + NADP+ <=> Biliverdin + NADPH + H+ (R02393, EC 1.3.1.24). Catalysed by biliverdin reductase: 127853288.
- Prunasin <=> Mandelonitrile. Prunasin + H2O <=> Mandelonitrile + D-Glucose (R02558, EC 3.2.1.21). Catalysed by beta-glucosidase: 127850818, 127852358.
- Long-chain acyl-CoA <=> Long-chain alcohol. Long-chain acyl-CoA + 2 NADPH + 2 H+ <=> Long-chain alcohol + 2 NADP+ + CoA (R10104, EC 1.2.1.84). Catalysed by alcohol-forming fatty acyl-CoA reductase: 127835630, 127842616.
- Prunasin <=> Amygdalin. Prunasin + D-Glucose <=> Amygdalin + H2O (R02985, EC 3.2.1.21). Catalysed by beta-glucosidase: 127850818, 127852358.
- (S)-3-Hydroxybutanoyl-CoA <=> Crotonoyl-CoA. (S)-3-Hydroxybutanoyl-CoA <=> Crotonoyl-CoA + H2O (R03026, EC 4.2.1.17). Catalysed by enoyl-CoA hydratase: 127863744, 127864102; enoyl-CoA hydratase / 3-hydroxyacyl-CoA dehydrogenase / 3,2-trans-enoyl-CoA isomerase: 127839426; enoyl-CoA hydratase / long-chain 3-hydroxyacyl-CoA dehydrogenase: 127861852, 127862733.
- (S)-2-Methylbutanoyl-CoA <=> 2-Methylbut-2-enoyl-CoA. (S)-2-Methylbutanoyl-CoA + Acceptor <=> 2-Methylbut-2-enoyl-CoA + Reduced acceptor (R03172, EC 1.3.8.1, 1.3.8.5, 1.3.8.7). Catalysed by butyryl-CoA dehydrogenase: 127868345; acyl-CoA dehydrogenase: 127845010; short-chain 2-methylacyl-CoA dehydrogenase: 127842325.
- Links (S)-2-Methylbutanoyl-CoA and CoA. (S)-2-Methylbutanoyl-CoA + Enzyme N6-(dihydrolipoyl)lysine <=> CoA + [Dihydrolipoyllysine-residue (2-methylpropanoyl)transferase] S-(2-methylbutanoyl)dihydrolipoyllysine (R03174, EC 2.3.1.168). Catalysed by 2-oxoisovalerate dehydrogenase E2 component (dihydrolipoyl transacylase): 127874337.
- Lathosterol <=> 5alpha-Cholest-8-en-3beta-ol (R03353, EC 5.3.3.5). Catalysed by cholestenol Delta-isomerase: 127858204, 127867532.
- 5-Phosphoribosylamine <=> 5'-Phosphoribosylglycinamide. ATP + 5-Phosphoribosylamine + Glycine <=> ADP + Orthophosphate + 5'-Phosphoribosylglycinamide (R04144, EC 6.3.4.13). Catalysed by phosphoribosylamine--glycine ligase / phosphoribosylglycinamide formyltransferase / phosphoribosylformylglycinamidine cyclo-ligase: 127880970.
- 5'-Phosphoribosylglycinamide <=> 5'-Phosphoribosyl-N-formylglycinamide. 10-Formyltetrahydrofolate + 5'-Phosphoribosylglycinamide <=> Tetrahydrofolate + 5'-Phosphoribosyl-N-formylglycinamide (R04325, EC 2.1.2.2). Catalysed by phosphoribosylamine--glycine ligase / phosphoribosylglycinamide formyltransferase / phosphoribosylformylglycinamidine cyclo-ligase: 127880970.
- 5'-Phosphoribosyl-N-formylglycinamide <=> 2-(Formamido)-N1-(5'-phosphoribosyl)acetamidine. ATP + 5'-Phosphoribosyl-N-formylglycinamide + L-Glutamine + H2O <=> ADP + Orthophosphate + 2-(Formamido)-N1-(5'-phosphoribosyl)acetamidine + L-Glutamate (R04463, EC 6.3.5.3). Catalysed by phosphoribosylformylglycinamidine synthase: 127875983.
- 2-(Formamido)-N1-(5'-phosphoribosyl)acetamidine <=> Aminoimidazole ribotide. ATP + 2-(Formamido)-N1-(5'-phosphoribosyl)acetamidine <=> ADP + Orthophosphate + Aminoimidazole ribotide (R04208, EC 6.3.3.1). Catalysed by phosphoribosylamine--glycine ligase / phosphoribosylglycinamide formyltransferase / phosphoribosylformylglycinamidine cyclo-ligase: 127880970.
- 1-(5-Phospho-D-ribosyl)-5-amino-4-imidazolecarboxylate <=> Aminoimidazole ribotide. 1-(5-Phospho-D-ribosyl)-5-amino-4-imidazolecarboxylate <=> Aminoimidazole ribotide + CO2 (R04209, EC 4.1.1.21). Catalysed by phosphoribosylaminoimidazole carboxylase / phosphoribosylaminoimidazole-succinocarboxamide synthase: 127878162.
- 1-(5-Phospho-D-ribosyl)-5-amino-4-imidazolecarboxylate <=> 1-(5'-Phosphoribosyl)-5-amino-4-(N-succinocarboxamide)-imidazole. ATP + 1-(5-Phospho-D-ribosyl)-5-amino-4-imidazolecarboxylate + L-Aspartate <=> ADP + Orthophosphate + 1-(5'-Phosphoribosyl)-5-amino-4-(N-succinocarboxamide)-imidazole (R04591, EC 6.3.2.6). Catalysed by phosphoribosylaminoimidazole carboxylase / phosphoribosylaminoimidazole-succinocarboxamide synthase: 127878162.
- 1-(5'-Phosphoribosyl)-5-amino-4-(N-succinocarboxamide)-imidazole <=> 1-(5'-Phosphoribosyl)-5-amino-4-imidazolecarboxamide. 1-(5'-Phosphoribosyl)-5-amino-4-(N-succinocarboxamide)-imidazole <=> Fumarate + 1-(5'-Phosphoribosyl)-5-amino-4-imidazolecarboxamide (R04559, EC 4.3.2.2). Catalysed by adenylosuccinate lyase: 127866402.
- 1-(5'-Phosphoribosyl)-5-amino-4-imidazolecarboxamide <=> 1-(5'-Phosphoribosyl)-5-formamido-4-imidazolecarboxamide. 10-Formyltetrahydrofolate + 1-(5'-Phosphoribosyl)-5-amino-4-imidazolecarboxamide <=> Tetrahydrofolate + 1-(5'-Phosphoribosyl)-5-formamido-4-imidazolecarboxamide (R04560, EC 2.1.2.3). Catalysed by phosphoribosylaminoimidazolecarboxamide formyltransferase / IMP cyclohydrolase: 127859380, 127860913.
- (2S,3S)-3-Hydroxy-2-methylbutanoyl-CoA <=> 2-Methylacetoacetyl-CoA. (2S,3S)-3-Hydroxy-2-methylbutanoyl-CoA + NAD+ <=> 2-Methylacetoacetyl-CoA + NADH + H+ (R04203, EC 1.1.1.178, 1.1.1.35). Catalysed by 3-hydroxyacyl-CoA dehydrogenase: 127868785; enoyl-CoA hydratase / 3-hydroxyacyl-CoA dehydrogenase / 3,2-trans-enoyl-CoA isomerase: 127839426; 3-hydroxyacyl-CoA dehydrogenase / 3-hydroxy-2-methylbutyryl-CoA dehydrogenase: 127869198.
- (2S,3S)-3-Hydroxy-2-methylbutanoyl-CoA <=> 2-Methylbut-2-enoyl-CoA. (2S,3S)-3-Hydroxy-2-methylbutanoyl-CoA <=> 2-Methylbut-2-enoyl-CoA + H2O (R04204, EC 4.2.1.17). Catalysed by enoyl-CoA hydratase: 127863744, 127864102; enoyl-CoA hydratase / 3-hydroxyacyl-CoA dehydrogenase / 3,2-trans-enoyl-CoA isomerase: 127839426; enoyl-CoA hydratase / long-chain 3-hydroxyacyl-CoA dehydrogenase: 127861852, 127862733.
- Chlorophyllide <=> Chlorophyll a. Chlorophyll a + H2O <=> Chlorophyllide + Phytol (R05618, EC 3.1.1.14). Catalysed by chlorophyllase: 127845313, 127845546, 127845868, 127846216.
- Chlorophyllide b <=> Chlorophyll b. Chlorophyll b + H2O <=> Chlorophyllide b + Phytol (R09068, EC 3.1.1.14). Catalysed by chlorophyllase: 127845313, 127845546, 127845868, 127846216.
- Lathosterol <=> 7-Dehydrocholesterol. Lathosterol + 2 Ferrocytochrome b5 + Oxygen + 2 H+ <=> 7-Dehydrocholesterol + 2 Ferricytochrome b5 + 2 H2O (R07215, EC 1.14.19.20). Catalysed by Delta7-sterol 5-desaturase: 127855094.
- 1,7-Dimethylxanthine <=> 1,7-Dimethyluric acid. 1,7-Dimethylxanthine + Oxygen + H2O <=> 1,7-Dimethyluric acid + Hydrogen peroxide (R07977, EC 1.17.3.2). Catalysed by xanthine dehydrogenase/oxidase: 127852722, 127852926, 127865162, 127871794, 127877386.
- alpha-D-Glucose <=> alpha-D-Glucose 6-phosphate. alpha-D-Glucose + ADP <=> alpha-D-Glucose 6-phosphate + AMP (R09085, EC 2.7.1.147). Catalysed by ADP-dependent glucokinase: 127874860, 127879245.
- Very-long-chain (3R)-3-hydroxyacyl-CoA <=> Very-long-chain 3-oxoacyl-CoA. Very-long-chain (3R)-3-hydroxyacyl-CoA + NADP+ <=> Very-long-chain 3-oxoacyl-CoA + NADPH + H+ (R10826, EC 1.1.1.330). Catalysed by 17beta-estradiol 17-dehydrogenase / very-long-chain 3-oxoacyl-CoA reductase: 127871957.
- Very-long-chain (3R)-3-hydroxyacyl-CoA <=> Very-long-chain trans-2,3-dehydroacyl-CoA. Very-long-chain (3R)-3-hydroxyacyl-CoA <=> Very-long-chain trans-2,3-dehydroacyl-CoA + H2O (R10827, EC 4.2.1.134). Catalysed by very-long-chain (3R)-3-hydroxyacyl-CoA dehydratase: 127856849, 127876255.
- Very-long-chain trans-2,3-dehydroacyl-CoA <=> Very-long-chain acyl-CoA. Very-long-chain acyl-CoA + NADP+ <=> Very-long-chain trans-2,3-dehydroacyl-CoA + NADPH + H+ (R10828, EC 1.3.1.93). Catalysed by very-long-chain enoyl-CoA reductase: 127845092.
- UDP-glucose <=> D-Glucose 1-phosphate. UTP + D-Glucose 1-phosphate <=> Diphosphate + UDP-glucose (R00289, EC 2.7.7.9). Catalysed by UTP--glucose-1-phosphate uridylyltransferase: 127873240.
- UDP-glucose <=> Amylose. UDP-glucose + Amylose <=> UDP + Amylose (R00292, EC 2.4.1.11). Catalysed by glycogen synthase: 127841365; glycogenin: 127834097.
- D-Fructose <=> D-Fructose 6-phosphate. ATP + D-Fructose <=> ADP + D-Fructose 6-phosphate (R00760, EC 2.7.1.1). Catalysed by hexokinase: 127852834, 127852836, 127857141, 127857177.
- Sucrose <=> D-Fructose. Sucrose + H2O <=> D-Fructose + D-Glucose (R00801, EC 3.2.1.20). Catalysed by maltase-glucoamylase: 127861997; lysosomal alpha-glucosidase: 127866390, 127866586.
- (S)-3-Methyl-2-oxopentanoic acid + Enzyme N6-(lipoyl)lysine <=> [Dihydrolipoyllysine-residue (2-methylpropanoyl)transferase] S-(2-methylbutanoyl)dihydrolipoyllysine + CO2 (R04225, EC 1.2.4.4). Catalysed by 2-oxoisovalerate dehydrogenase E1 component subunit alpha: 127874688; 2-oxoisovalerate dehydrogenase E1 component subunit beta: 127850325.
- Episterol + 2 Ferrocytochrome b5 + Oxygen + 2 H+ <=> 5,7,24(28)-Ergostatrienol + 2 Ferricytochrome b5 + 2 H2O (R07505). Catalysed by Delta7-sterol 5-desaturase: 127855094.
- Enzyme N6-(dihydrolipoyl)lysine + NAD+ <=> Enzyme N6-(lipoyl)lysine + NADH + H+ (R07618, EC 1.8.1.4). Catalysed by dihydrolipoyl dehydrogenase: 127881531.

[Other genes on the map]
- 127872286: pyruvate dehydrogenase protein X component, mitochondrial-like [K13997]

[Modules complete in this genome]
- C10-C20 isoprenoid biosynthesis, non-plant eukaryotes (M00367)
- C5 isoprenoid biosynthesis, mevalonate pathway (M00095)
- Heme biosynthesis, animals and fungi, glycine => heme (M00868)
